A KEGG organism pathway
Organism: Halorhabdus sp. SVX81 (Prokaryotes > Archaea > Methanobacteriota > Halorhabdus) (part 4 of 5)
Projected from a reference pathway through KEGG orthologs, so not all of it need apply to this organism.

Further reactions
Geranylgeranyl diphosphate <=> Prephytoene diphosphate. 2 Geranylgeranyl diphosphate <=> Diphosphate + Prephytoene diphosphate (R02065, EC 2.5.1.32). Catalysed by 15-cis-phytoene synthase: crtB (SVXHr_1463).
Prephytoene diphosphate <=> 15-cis-Phytoene. Prephytoene diphosphate <=> Diphosphate + 15-cis-Phytoene (R04218, EC 2.5.1.32). Catalysed by 15-cis-phytoene synthase: crtB.
D-Glycerate <=> 2-Phospho-D-glycerate. D-Glycerate + ATP <=> 2-Phospho-D-glycerate + ADP (R08572, EC 2.7.1.165). Catalysed by glycerate 2-kinase: gckA (SVXHr_2105).
alpha-D-Glucose 6-phosphate <=> beta-D-Glucose 6-phosphate (R02739, EC 5.3.1.9). Catalysed by glucose-6-phosphate isomerase: pgi.
2-Phosphoglycolate <=> Glycolate. 2-Phosphoglycolate + H2O <=> Glycolate + Orthophosphate (R01334, EC 3.1.3.18). Catalysed by phosphoglycolate phosphatase: gph3 (SVXHr_1520); phosphoglycolate phosphatase: pgp (SVXHr_0455).
Glycine <=> Ammonia. Glycine + Tetrahydrofolate + NAD+ <=> 5,10-Methylenetetrahydrofolate + Ammonia + CO2 + NADH + H+ (R01221, EC 1.4.1.27). Catalysed by dihydrolipoyl dehydrogenase: lpd2.
3-Ketoglutaryl-[acp] methyl ester <=> 3-Hydroxyglutaryl-[acp] methyl ester. 3-Ketoglutaryl-[acp] methyl ester + NADPH + H+ <=> 3-Hydroxyglutaryl-[acp] methyl ester + NADP+ (R10116, EC 1.1.1.100). Catalysed by 3-oxoacyl-[acyl-carrier protein] reductase: fabG, fabG3, fabG12.
3-Ketopimeloyl-[acp] methyl ester <=> 3-Hydroxypimeloyl-[acp] methyl ester. 3-Ketopimeloyl-[acp] methyl ester + NADPH + H+ <=> 3-Hydroxypimeloyl-[acp] methyl ester + NADP+ (R10120, EC 1.1.1.100). Catalysed by 3-oxoacyl-[acyl-carrier protein] reductase: fabG, fabG3, fabG12.
Uridine <=> alpha-D-Ribose 1-phosphate. Uridine + Orthophosphate <=> Uracil + alpha-D-Ribose 1-phosphate (R01876, EC 2.4.2.3). Catalysed by uridine phosphorylase: udp2 (SVXHr_1806).
Guanosine <=> alpha-D-Ribose 1-phosphate. Guanosine + Orthophosphate <=> Guanine + alpha-D-Ribose 1-phosphate (R02147, EC 2.4.2.15). Catalysed by guanosine phosphorylase: udp (SVXHr_1586).
Adenylyl-[sulfur-carrier protein] <=> Thiocarboxy-[sulfur-carrier protein]. [Enzyme]-S-sulfanylcysteine + Adenylyl-[sulfur-carrier protein] + Reduced acceptor <=> AMP + Thiocarboxy-[sulfur-carrier protein] + [Enzyme]-cysteine + Acceptor (R07461, EC 2.8.1.4). Catalysed by tRNA uracil 4-sulfurtransferase: thiI (SVXHr_1083).
4-Hydroxy-3-polyprenylbenzoate <=> 2-Polyprenylphenol. 2-Polyprenylphenol + CO2 <=> 4-Hydroxy-3-polyprenylbenzoate (R04985, EC 4.1.1.98). Catalysed by flavin prenyltransferase: ubiX.
UDP-glucose <=> UDP-glucuronate. UDP-glucose + H2O + 2 NAD+ <=> UDP-glucuronate + 2 NADH + 2 H+ (R00286, EC 1.1.1.22). Catalysed by UDPglucose 6-dehydrogenase: aglM (SVXHr_0473).
beta-D-Glucuronoside <=> D-Glucuronate. H2O + beta-D-Glucuronoside <=> D-Glucuronate + Alcohol (R01478, EC 3.2.1.31). Catalysed by beta-glucuronidase: uidA (SVXHr_1731).
Xylitol <=> D-Xylulose. Xylitol + NAD+ <=> D-Xylulose + NADH + H+ (R01896, EC 1.1.1.14). Catalysed by L-iditol 2-dehydrogenase: tdh2 (SVXHr_2616).
D-Xylulose <=> D-Xylulose 5-phosphate. ATP + D-Xylulose <=> ADP + D-Xylulose 5-phosphate (R01639, EC 2.7.1.17). Catalysed by xylulokinase: xylB2 (SVXHr_2112).
(GlcA)2 (GlcNAc)1 (S)1 <=> (GlcA)1 (GlcNAc)1 (S)1. G13040 + H2O <=> G09660 + D-Glucuronate (R07818, EC 3.2.1.31). Catalysed by beta-glucuronidase: uidA.
(3S)-3-Hydroxyadipyl-CoA <=> 3-Oxoadipyl-CoA. (3S)-3-Hydroxyadipyl-CoA + NAD+ <=> 3-Oxoadipyl-CoA + NADH + H+ (R06941, EC 1.1.1.157). Catalysed by 3-hydroxybutyryl-CoA dehydrogenase: fadB (SVXHr_1125).
2,5-Diamino-6-(5-phospho-D-ribosylamino)pyrimidin-4(3H)-one <=> 2,5-Diamino-6-(5-phospho-D-ribitylamino)pyrimidin-4(3H)-one. 2,5-Diamino-6-(5-phospho-D-ribosylamino)pyrimidin-4(3H)-one + NADH + H+ <=> 2,5-Diamino-6-(5-phospho-D-ribitylamino)pyrimidin-4(3H)-one + NAD+ (R09375, EC 1.1.1.302). Catalysed by 2,5-diamino-6-(ribosylamino)-4(3H)-pyrimidinone 5'-phosphate reductase: ribG (SVXHr_1053).
Oxaloacetate + Propanoyl-CoA <=> 2-Methylcitrate. 2-Methylcitrate + CoA <=> Propanoyl-CoA + Oxaloacetate + H2O (R00931, EC 2.3.3.5). Catalysed by 2-methylcitrate synthase: gltA2.
L-Leucine <=> 4-Methyl-2-oxopentanoate. L-Leucine + 2-Oxoglutarate <=> 4-Methyl-2-oxopentanoate + L-Glutamate (R01090, EC 2.6.1.42). Catalysed by branched-chain amino acid aminotransferase: ilvE, ilvE2, ilvE3.
Oxaloacetate <=> L-Aspartate. L-Aspartate + 2-Oxoglutarate <=> Oxaloacetate + L-Glutamate (R00355, EC 2.6.1.1). Catalysed by aspartate aminotransferase: aspB2, aspB3.
5-Formyl-5,6,7,8-tetrahydromethanopterin <=> 5,10-Methenyltetrahydromethanopterin. 5,10-Methenyltetrahydromethanopterin + H2O <=> 5-Formyl-5,6,7,8-tetrahydromethanopterin + H+ (R03464, EC 3.5.4.27). Catalysed by methenyltetrahydromethanopterin cyclohydrolase: mch (SVXHr_0469).
5,10-Methylenetetrahydromethanopterin <=> 5-Methyl-5,6,7,8-tetrahydromethanopterin. 5,10-Methylenetetrahydromethanopterin + Reduced coenzyme F420 <=> 5-Methyl-5,6,7,8-tetrahydromethanopterin + Coenzyme F420 (R04464, EC 1.5.98.2). Catalysed by 5,10-methylenetetrahydromethanopterin reductase: mer (SVXHr_0236).
Indoleglycerol phosphate <=> Indole. Indoleglycerol phosphate <=> Indole + D-Glyceraldehyde 3-phosphate (R02340, EC 4.2.1.20). Catalysed by tryptophan synthase alpha chain: trpA; tryptophan synthase beta chain: trpB, trpB2.
Nitrogen <=> Ammonia. 16 ATP + Nitrogen + 8 Reduced ferredoxin + 8 H+ + 16 H2O <=> 16 Orthophosphate + 16 ADP + 8 Oxidized ferredoxin + 2 Ammonia + Hydrogen (R05185, EC 1.18.6.1). Catalysed by nitrogenase molybdenum-iron protein alpha chain: nifD (SVXHr_0599); nitrogenase iron protein NifH: nifH (SVXHr_0601); nitrogenase molybdenum-iron protein beta chain: nifK (SVXHr_0598).
Nitrite <=> Nitric oxide. Nitric oxide + H2O + Ferricytochrome c <=> Nitrite + Ferrocytochrome c + H+ (R00783, EC 1.7.2.1). Catalysed by nitrite reductase (NO-forming): nirK (SVXHr_1381).
Nitrite <=> Nitric oxide. Nitric oxide + H2O + Oxidized azurin <=> Nitrite + Reduced azurin + H+ (R00785, EC 1.7.2.1). Catalysed by nitrite reductase (NO-forming): nirK.
7,8-Dihydroneopterin 3'-triphosphate <=> 6-Carboxy-5,6,7,8-tetrahydropterin. 7,8-Dihydroneopterin 3'-triphosphate + H2O <=> 6-Carboxy-5,6,7,8-tetrahydropterin + Acetaldehyde + Triphosphate (R09959, EC 4.1.2.50). Catalysed by 6-pyruvoyltetrahydropterin/6-carboxytetrahydropterin synthase: queD (SVXHr_2736).
6-Carboxy-5,6,7,8-tetrahydropterin <=> 7-Carboxy-7-carbaguanine. 6-Carboxy-5,6,7,8-tetrahydropterin <=> 7-Carboxy-7-carbaguanine + Ammonia (R10002, EC 4.3.99.3). Catalysed by 7-carboxy-7-deazaguanine synthase: queE (SVXHr_2737).
7-Carboxy-7-carbaguanine <=> 7-Cyano-7-carbaguanine. 2 ATP + Ammonia + 7-Carboxy-7-carbaguanine <=> 2 AMP + 2 Diphosphate + 7-Cyano-7-carbaguanine (R09978, EC 6.3.4.20). Catalysed by 7-cyano-7-deazaguanine synthase: queC (SVXHr_2738).
Acetate <=> Acetyl-CoA. ATP + Acetate + CoA <=> AMP + Diphosphate + Acetyl-CoA (R00235, EC 6.2.1.1). Catalysed by acetyl-CoA synthetase: acs (SVXHr_1728).
2-Dehydro-3-deoxy-6-phospho-D-galactonate <=> D-Glyceraldehyde 3-phosphate. 2-Dehydro-3-deoxy-6-phospho-D-galactonate <=> Pyruvate + D-Glyceraldehyde 3-phosphate (R01064, EC 4.1.2.55). Catalysed by 2-dehydro-3-deoxy-phosphogluconate/2-dehydro-3-deoxy-6-phosphogalactonate aldolase: eda.
IMP <=> Inosine. IMP + H2O <=> Inosine + Orthophosphate (R01126, EC 3.1.3.5). Catalysed by 5'/3'-nucleotidase: surE (SVXHr_1313).
AMP <=> Adenosine. AMP + H2O <=> Adenosine + Orthophosphate (R00183, EC 3.1.3.5). Catalysed by 5'/3'-nucleotidase: surE.
L-Threonine <=> 2-Oxobutanoate. L-Threonine <=> 2-Oxobutanoate + Ammonia (R00996, EC 4.3.1.19). Catalysed by threonine dehydratase: ilvA (SVXHr_0103).
7,8-Dihydroneopterin 3'-triphosphate <=> 6-Pyruvoyltetrahydropterin. 7,8-Dihydroneopterin 3'-triphosphate <=> 6-Pyruvoyltetrahydropterin + Triphosphate (R04286, EC 4.2.3.12). Catalysed by 6-pyruvoyltetrahydropterin/6-carboxytetrahydropterin synthase: queD.
L-Tyrosine <=> Tyramine. L-Tyrosine <=> Tyramine + CO2 (R00736, EC 4.1.1.25). Catalysed by tyrosine decarboxylase / aspartate 1-decarboxylase: mfnA (SVXHr_1834).
Ammonia <=> L-Glutamine. ATP + L-Glutamate + Ammonia <=> ADP + Orthophosphate + L-Glutamine (R00253, EC 6.3.1.2). Catalysed by glutamine synthetase: glnA (SVXHr_0090).
(2R)-O-Phospho-3-sulfolactate <=> (2R)-3-Sulfolactate. (2R)-O-Phospho-3-sulfolactate + H2O <=> (2R)-3-Sulfolactate + Orthophosphate (R05789, EC 3.1.3.71). Catalysed by 2-phosphosulfolactate phosphatase: comB (SVXHr_0022).
L-Aspartate <=> beta-Alanine. L-Aspartate <=> beta-Alanine + CO2 (R00489, EC 4.1.1.11). Catalysed by tyrosine decarboxylase / aspartate 1-decarboxylase: mfnA.
L-Ribulose 5-phosphate <=> D-Xylulose 5-phosphate (R05850, EC 5.1.3.4). Catalysed by L-ribulose-5-phosphate 4-epimerase: araD (SVXHr_0465).
D-Galacturonate <=> D-Tagaturonate (R01983, EC 5.3.1.12). Catalysed by glucuronate isomerase: uxaC, uxaC2.
Acetoacetate <=> (R)-3-Hydroxybutanoate. (R)-3-Hydroxybutanoate + NAD+ <=> Acetoacetate + NADH + H+ (R01361, EC 1.1.1.30). Catalysed by 3-hydroxybutyrate dehydrogenase: bdhA (SVXHr_1446).
L-Serine <=> Pyruvate. L-Serine <=> Pyruvate + Ammonia (R00220, EC 4.3.1.19). Catalysed by threonine dehydratase: ilvA.
D-Glucose 1-phosphate <=> dTDP-glucose. dTTP + D-Glucose 1-phosphate <=> Diphosphate + dTDP-glucose (R02328, EC 2.7.7.24). Catalysed by glucose-1-phosphate thymidylyltransferase: aglF (SVXHr_0474), rfbA (SVXHr_0561), gcd1 (SVXHr_0626), gcd1-3 (SVXHr_1866); UDP-N-acetylglucosamine diphosphorylase / glucose-1-phosphate thymidylyltransferase / UDP-N-acetylgalactosamine diphosphorylase / glucosamine-1-phosphate N-acetyltransferase / galactosamine-1-phosphate N-acetyltransferase: gcd1-2.
L-Glutamate + L-Cysteine <=> gamma-L-Glutamyl-L-cysteine. ATP + L-Glutamate + L-Cysteine <=> ADP + Orthophosphate + gamma-L-Glutamyl-L-cysteine (R00894, EC 6.3.2.2). Catalysed by glutamate---cysteine ligase / carboxylate-amine ligase: SVXHr_1170.
1D-myo-Inositol 3-phosphate <=> myo-Inositol. 1D-myo-Inositol 3-phosphate + H2O <=> myo-Inositol + Orthophosphate (R01187, EC 3.1.3.25). Catalysed by myo-inositol-1(or 4)-monophosphatase: suhB (SVXHr_0021), suhB2 (SVXHr_0285), suhB3 (SVXHr_1613).
3'-Phosphoadenylyl sulfate <=> Sulfite. Thioredoxin + 3'-Phosphoadenylyl sulfate <=> Thioredoxin disulfide + Sulfite + Adenosine 3',5'-bisphosphate (R02021, EC 1.8.4.8). Catalysed by phosphoadenosine phosphosulfate reductase: cysH (SVXHr_0737).
Dihydrolipoylprotein <=> Lipoylprotein. Dihydrolipoylprotein + NAD+ <=> Lipoylprotein + NADH + H+ (R03815, EC 1.8.1.4). Catalysed by dihydrolipoyl dehydrogenase: lpd2.
(S)-1-Pyrroline-5-carboxylate <=> L-Proline. L-Proline + NAD+ <=> (S)-1-Pyrroline-5-carboxylate + NADH + H+ (R01248, EC 1.5.1.2). Catalysed by pyrroline-5-carboxylate reductase: proC.
GMP <=> Guanosine. GMP + H2O <=> Guanosine + Orthophosphate (R01227, EC 3.1.3.5). Catalysed by 5'/3'-nucleotidase: surE.
Digalacturonate <=> D-Galacturonate. Digalacturonate + H2O <=> 2 D-Galacturonate (R07413, EC 3.2.1.67). Catalysed by galacturan 1,4-alpha-galacturonidase: celF (SVXHr_0766), celF2 (SVXHr_1484).
L-Arogenate <=> L-Phenylalanine. L-Arogenate <=> L-Phenylalanine + H2O + CO2 (R00691, EC 4.2.1.51). Catalysed by prephenate dehydratase: pheA.
UDP-glucose <=> UDP-6-sulfoquinovose. UDP-glucose + Sulfite <=> UDP-6-sulfoquinovose + H2O (R05775, EC 3.13.1.1). Catalysed by UDP-sulfoquinovose synthase: sqdB (SVXHr_0505).
Nitrate <=> Nitrite. Nitrate + Hydroquinone <=> Nitrite + Quinone + H2O (R09497, EC 1.7.5.1). Catalysed by nitrate reductase / nitrite oxidoreductase, alpha subunit: narG; nitrate reductase / nitrite oxidoreductase, beta subunit: narH.
Starch <=> D-Glucose 1-phosphate. Starch + Orthophosphate <=> Amylose + D-Glucose 1-phosphate (R02111, EC 2.4.1.1). Catalysed by 4-alpha-glucanotransferase: malQ (SVXHr_0560).
GDP-4-dehydro-6-deoxy-D-mannose <=> GDP-L-fucose. GDP-L-fucose + NADP+ <=> GDP-4-dehydro-6-deoxy-D-mannose + NADPH + H+ (R05692, EC 1.1.1.271). Catalysed by GDP-L-fucose synthase: fcl (SVXHr_0486).
Ubiquinone + NADH + H+ => Ubiquinol + NAD+. Ubiquinone + NADH + H+ + 4 H+ <=> Ubiquinol + NAD+ + 4 H+ (R11945, EC 7.1.1.2). Catalysed by NADH-quinone oxidoreductase subunit A: nuoA (SVXHr_0887); NADH-quinone oxidoreductase subunit B: nuoB (SVXHr_0888); NADH-quinone oxidoreductase subunit E: nuoE (SVXHr_2690); NADH-quinone oxidoreductase subunit F: nuoF (SVXHr_2691); NADH-quinone oxidoreductase subunit H: nuoH (SVXHr_0890), nuoH2 (SVXHr_2352); NADH-quinone oxidoreductase subunit I: nuoI (SVXHr_0891); NADH-quinone oxidoreductase subunit J: nuoJ (SVXHr_0896), nuoJ2 (SVXHr_0897); NADH-quinone oxidoreductase subunit K: nuoK (SVXHr_0898); NADH-quinone oxidoreductase subunit L: nuoL (SVXHr_0899), nuoL2 (SVXHr_2358); NADH-quinone oxidoreductase subunit M: nuoM (SVXHr_0900); NADH-quinone oxidoreductase subunit N: nuoN (SVXHr_0901); NADH-quinone oxidoreductase subunit C/D: nuoCD (SVXHr_0889), nuoCD2 (SVXHr_2210).
D-Ribose 5-phosphate <=> 5-Phospho-alpha-D-ribose 1-diphosphate. ATP + D-Ribose 5-phosphate <=> AMP + 5-Phospho-alpha-D-ribose 1-diphosphate (R01049, EC 2.7.6.1). Catalysed by ribose-phosphate pyrophosphokinase: prsA (SVXHr_0083), prsA2 (SVXHr_0782).
(Glc)3 (GlcNAc)2 (Man)9 (PP-Dol)1 + Protein asparagine <=> Dolichyl diphosphate + (Glc)3 (GlcNAc)2 (Man)9 (Asn)1. Protein asparagine + G00008 <=> Dolichyl diphosphate + G00009 (R05976, EC 2.4.99.18). Catalysed by dolichyl-diphosphooligosaccharide---protein glycosyltransferase: aglS (SVXHr_0501).
D-Ribose 5-phosphate + D-Glyceraldehyde 3-phosphate + L-Glutamine <=> Pyridoxal phosphate. D-Ribose 5-phosphate + D-Glyceraldehyde 3-phosphate + L-Glutamine <=> Pyridoxal phosphate + L-Glutamate + 3 H2O + Orthophosphate (R10089, EC 4.3.3.6). Catalysed by pyridoxal 5'-phosphate synthase pdxS subunit: pdxS (SVXHr_1403); pyridoxal 5'-phosphate synthase pdxT subunit: pdxT (SVXHr_0221).
2-Oxoadipate <=> Glutaryl-CoA. 2-Oxoadipate + CoA + NAD+ <=> Glutaryl-CoA + CO2 + NADH + H+ (R01933, EC 1.2.1.-). Catalysed by dihydrolipoyl dehydrogenase: lpd2.
3-Oxostearoyl-[acp] <=> (3R)-3-Hydroxyoctadecanoyl-[acyl-carrier protein]. 3-Oxostearoyl-[acp] + NADPH + H+ <=> (3R)-3-Hydroxyoctadecanoyl-[acyl-carrier protein] + NADP+ (R07763, EC 1.1.1.100). Catalysed by 3-oxoacyl-[acyl-carrier protein] reductase: fabG, fabG3, fabG12.
Octanoic acid <=> [Lipoyl-carrier protein E2]-N6-octanoyl-L-lysine. ATP + Octanoic acid + Lipoyl-carrier protein E2 <=> [Lipoyl-carrier protein E2]-N6-octanoyl-L-lysine + AMP + Diphosphate (R12429, EC 6.3.1.20). Catalysed by lipoate---protein ligase: lplA2 (SVXHr_2701).
Acetoacetyl-CoA <=> (S)-3-Hydroxybutanoyl-CoA. (S)-3-Hydroxybutanoyl-CoA + NADP+ <=> Acetoacetyl-CoA + NADPH + H+ (R01976, EC 1.1.1.157). Catalysed by 3-hydroxybutyryl-CoA dehydrogenase: fadB.
(R)-3-Hydroxybutanoyl-CoA <=> Poly-beta-hydroxybutyrate. n (R)-3-Hydroxybutanoyl-CoA <=> Poly-beta-hydroxybutyrate + n CoA (R04254, EC 2.3.1.304). Catalysed by poly[(R)-3-hydroxyalkanoate] polymerase subunit PhaC: phaC (SVXHr_2413); poly[(R)-3-hydroxyalkanoate] polymerase subunit PhaE: phaE (SVXHr_2414).
L-Glutamate <=> L-Glutamine. L-Glutamine + H2O <=> L-Glutamate + Ammonia (R00256, EC 3.5.1.2, 6.3.5.5). Catalysed by carbamoyl-phosphate synthase large subunit: carB; carbamoyl-phosphate synthase small subunit: carA; phosphoribosylformylglycinamidine synthase subunit PurQ / glutaminase: purQ.
2-Oxoglutarate <=> L-Glutamate. 2 L-Glutamate + NADP+ <=> L-Glutamine + 2-Oxoglutarate + NADPH + H+ (R00114, EC 1.4.1.13). Catalysed by glutamate synthase (NADPH) small chain: gltD.
2-Oxoglutarate <=> L-Glutamate. L-Glutamate + NAD+ + H2O <=> 2-Oxoglutarate + Ammonia + NADH + H+ (R00243, EC 1.4.1.3). Catalysed by glutamate dehydrogenase (NAD(P)+): gdhA.
(4R)-4-Hydroxy-2-oxoglutarate <=> L-erythro-4-Hydroxyglutamate. L-erythro-4-Hydroxyglutamate + 2-Oxoglutarate <=> (4R)-4-Hydroxy-2-oxoglutarate + L-Glutamate (R05052, EC 2.6.1.1). Catalysed by aspartate aminotransferase: aspB2, aspB3.
Ammonia <=> Hydroxylamine. Ammonia + NAD+ + H2O <=> Hydroxylamine + NADH + H+ (R00143, EC 1.7.99.1). Catalysed by hydroxylamine reductase: hcp (SVXHr_0476), hcp2 (SVXHr_2020).
L-Aspartate <=> D-Aspartate (R00491, EC 5.1.1.13). Catalysed by aspartate racemase: racD (SVXHr_0491).
Acetate <=> Acetyl-CoA. ATP + Acetate + CoA <=> ADP + Acetyl-CoA + Orthophosphate (R00229, EC 6.2.1.13). Catalysed by acetate---CoA ligase (ADP-forming): acdA (SVXHr_2297).
Acetate <=> Acetyl adenylate. ATP + Acetate <=> Diphosphate + Acetyl adenylate (R00316, EC 6.2.1.1). Catalysed by acetyl-CoA synthetase: acs.
Acetyl adenylate <=> Acetyl-CoA. Acetyl adenylate + CoA <=> AMP + Acetyl-CoA (R00236, EC 6.2.1.1). Catalysed by acetyl-CoA synthetase: acs.
alpha-D-Ribose 1,2-cyclic phosphate 5-phosphate <=> D-Ribose 1,5-bisphosphate. alpha-D-Ribose 1,2-cyclic phosphate 5-phosphate + H2O <=> D-Ribose 1,5-bisphosphate (R10205, EC 3.1.4.55). Catalysed by phosphoribosyl 1,2-cyclic phosphate phosphodiesterase: SVXHr_2365.
Acetyl phosphate <=> Acetate. Acetyl phosphate + H2O <=> Acetate + Orthophosphate (R00317, EC 3.6.1.7). Catalysed by acylphosphatase: acyP (SVXHr_0793).
Pyruvate <=> (S)-Lactate. (S)-Lactate + NAD+ <=> Pyruvate + NADH + H+ (R00703, EC 1.1.1.27). Catalysed by L-lactate dehydrogenase: ldh (SVXHr_1109).
L-Cysteate <=> 3-Sulfopyruvate. L-Cysteate + 2-Oxoglutarate <=> 3-Sulfopyruvate + L-Glutamate (R02433, EC 2.6.1.1). Catalysed by aspartate aminotransferase: aspB2, aspB3.
Pyruvate <=> Mercaptopyruvate. Mercaptopyruvate + Thioredoxin <=> Hydrogen sulfide + Pyruvate + Thioredoxin disulfide (R03105, EC 2.8.1.2). Catalysed by thiosulfate/3-mercaptopyruvate sulfurtransferase: sseA (SVXHr_1796), sseA2 (SVXHr_2687), sseA3 (SVXHr_2688).
3-Sulfinylpyruvate <=> 3-Sulfino-L-alanine. 3-Sulfino-L-alanine + 2-Oxoglutarate <=> 3-Sulfinylpyruvate + L-Glutamate (R02619, EC 2.6.1.1). Catalysed by aspartate aminotransferase: aspB2, aspB3.
Mercaptopyruvate <=> L-Cysteine. L-Cysteine + 2-Oxoglutarate <=> Mercaptopyruvate + Glutamate (R00896, EC 2.6.1.1). Catalysed by aspartate aminotransferase: aspB2, aspB3.
Phosphoenolpyruvate <=> Pyruvate. Nucleoside triphosphate + Pyruvate <=> NDP + Phosphoenolpyruvate (R02320, EC 2.7.1.40). Catalysed by pyruvate kinase: ppsA.
Phosphoenolpyruvate <=> Enolpyruvoyl-2-diphospho-5'-guanosine. Phosphoenolpyruvate + GTP <=> Enolpyruvoyl-2-diphospho-5'-guanosine + Diphosphate (R12646, EC 2.7.7.105). Catalysed by 2-phospho-L-lactate/phosphoenolpyruvate guanylyltransferase: cofC.
Enolpyruvoyl-2-diphospho-5'-guanosine <=> Dehydro coenzyme F420-0. Enolpyruvoyl-2-diphospho-5'-guanosine + 7,8-Didemethyl-8-hydroxy-5-deazariboflavin <=> GMP + Dehydro coenzyme F420-0 (R12648, EC 2.7.8.28). Catalysed by LPPG:FO 2-phospho-L-lactate transferase: cofD.
Oxaloacetate <=> L-Aspartate. L-Aspartate + H2O + Oxygen <=> Oxaloacetate + Ammonia + Hydrogen peroxide (R00357, EC 1.4.3.16). Catalysed by L-aspartate oxidase: nadB.
L-Threonine O-3-phosphate <=> D-1-Aminopropan-2-ol O-phosphate. L-Threonine O-3-phosphate <=> D-1-Aminopropan-2-ol O-phosphate + CO2 (R06530, EC 4.1.1.81). Catalysed by threonine-phosphate decarboxylase: cobD (SVXHr_2064).
2-Oxoglutarate <=> Succinyl-CoA. 2-Oxoglutarate + CoA + NAD+ <=> Succinyl-CoA + CO2 + NADH + H+ (R08549, EC 1.2.1.105). Catalysed by dihydrolipoyl dehydrogenase: lpd2.
D-Glutamate <=> D-Glutamine. D-Glutamine + H2O <=> D-Glutamate + Ammonia (R01579, EC 3.5.1.2). Catalysed by phosphoribosylformylglycinamidine synthase subunit PurQ / glutaminase: purQ.
trans,trans-Farnesyl diphosphate <=> Squalene. 2 trans,trans-Farnesyl diphosphate + NADPH + H+ <=> Squalene + 2 Diphosphate + NADP+ (R06223, EC 2.5.1.21). Catalysed by farnesyl-diphosphate farnesyltransferase: fdfT.
5'-Methylthioadenosine <=> 5'-S-Methyl-5'-thioinosine. 5'-Methylthioadenosine + H2O <=> 5'-S-Methyl-5'-thioinosine + Ammonia (R09660, EC 3.5.4.31). Catalysed by 5-methylthioadenosine/S-adenosylhomocysteine deaminase: mtaD (SVXHr_0113).
(S)-3-Hydroxyisobutyrate <=> (S)-Methylmalonate semialdehyde. (S)-3-Hydroxyisobutyrate + NAD+ <=> (S)-Methylmalonate semialdehyde + NADH + H+ (R05066, EC 1.1.1.31). Catalysed by 3-hydroxyisobutyrate dehydrogenase: mmsB (SVXHr_1274).
L-Phenylalanine <=> 2-Phenylacetamide. L-Phenylalanine + Oxygen <=> 2-Phenylacetamide + CO2 (R00698, EC 1.11.1.21). Catalysed by catalase-peroxidase: katG (SVXHr_1822).
Mandelonitrile <=> Prunasin. Prunasin + H2O <=> Mandelonitrile + D-Glucose (R02558, EC 3.2.1.21). Catalysed by beta-glucosidase: bglX2 (SVXHr_0257), bglX3 (SVXHr_0447), bglX4 (SVXHr_0562), bglX7 (SVXHr_1739).
Prunasin <=> Amygdalin. Prunasin + D-Glucose <=> Amygdalin + H2O (R02985, EC 3.2.1.21). Catalysed by beta-glucosidase: bglX2, bglX3, bglX4, bglX7.
Isoquercitrin <=> Rutin. Rutin + H2O <=> Isoquercitrin + beta-L-Rhamnose (R13063, EC 3.2.1.40). Catalysed by alpha-L-rhamnosidase: ramA (SVXHr_1481).
Quercetin <=> Isoquercitrin. Isoquercitrin + H2O <=> Quercetin + beta-D-Glucose (R13065, EC 3.2.1.21). Catalysed by beta-glucosidase: bglX2, bglX3, bglX4, bglX7.
4-Coumaryl alcohol <=> p-Hydroxyphenyl lignin (R04007, EC 1.11.1.21). Catalysed by catalase-peroxidase: katG.
Coniferyl alcohol <=> Guaiacyl lignin (R02596, EC 1.11.1.21). Catalysed by catalase-peroxidase: katG.
Sinapyl alcohol <=> Syringyl lignin (R03919, EC 1.11.1.21). Catalysed by catalase-peroxidase: katG.
Itaconate <=> Itaconyl-CoA. ATP + Itaconate + CoA <=> ADP + Orthophosphate + Itaconyl-CoA (R02404, EC 6.2.1.5). Catalysed by succinyl-CoA synthetase alpha subunit: sucD; succinyl-CoA synthetase beta subunit: sucC.
Glycerone phosphate <=> Methylglyoxal. Glycerone phosphate <=> Methylglyoxal + Orthophosphate (R01016, EC 4.2.3.3). Catalysed by methylglyoxal synthase: mgsA (SVXHr_2707).
6-Deoxy-5-ketofructose 1-phosphate <=> 2-Amino-3,7-dideoxy-D-threo-hept-6-ulosonic acid. L-Aspartate 4-semialdehyde + 6-Deoxy-5-ketofructose 1-phosphate <=> 2-Amino-3,7-dideoxy-D-threo-hept-6-ulosonic acid + Hydroxypyruvaldehyde phosphate (R08568, EC 2.2.1.10). Catalysed by fructose-bisphosphate aldolase / 2-amino-3,7-dideoxy-D-threo-hept-6-ulosonate synthase: SVXHr_0435.
2-Amino-3,7-dideoxy-D-threo-hept-6-ulosonic acid <=> 3-Dehydroquinate. 2-Amino-3,7-dideoxy-D-threo-hept-6-ulosonic acid + H2O + NAD+ <=> 3-Dehydroquinate + Ammonia + NADH + H+ (R08569, EC 1.4.1.24). Catalysed by 3-dehydroquinate synthase II: SVXHr_0434.
D-Ribulose 5-phosphate <=> D-Ribulose. ATP + D-Ribulose <=> ADP + D-Ribulose 5-phosphate (R01526, EC 2.7.1.16). Catalysed by ribulokinase: xylB (SVXHr_0464).
GDP <=> GTP. GTP + Pyruvate <=> GDP + Phosphoenolpyruvate (R00430, EC 2.7.1.40). Catalysed by pyruvate kinase: ppsA.
GTP <=> 3',5'-Cyclic GMP. GTP <=> 3',5'-Cyclic GMP + Diphosphate (R00434, EC 4.6.1.1). Catalysed by adenylate cyclase, class 2: cyaB (SVXHr_1081).
Xanthosine 5'-phosphate <=> Xanthosine. Xanthosine 5'-phosphate + H2O <=> Xanthosine + Orthophosphate (R02719, EC 3.1.3.5). Catalysed by 5'/3'-nucleotidase: surE.
dGTP <=> dGMP. dGTP + H2O <=> dGMP + Diphosphate (R01855, EC 3.6.1.-). Catalysed by XTP/dITP diphosphohydrolase: rdgB (SVXHr_0117).
Deoxyguanosine <=> dGMP. dGMP + H2O <=> Deoxyguanosine + Orthophosphate (R01968, EC 3.1.3.5). Catalysed by 5'/3'-nucleotidase: surE.
GTP <=> 7,8-Dihydroneopterin 2',3'-cyclic phosphate. GTP + H2O <=> 7,8-Dihydroneopterin 2',3'-cyclic phosphate + Formate + Diphosphate (R10348, EC 3.5.4.39). Catalysed by GTP cyclohydrolase IV: mptA (SVXHr_2314).
GTP <=> dGTP. GTP + Formate <=> dGTP + CO2 + H2O (R11633, EC 1.1.98.6). Catalysed by ribonucleoside-triphosphate reductase (formate): nrdD (SVXHr_0010).
Tetrahydrofolate <=> 10-Formyltetrahydrofolate. 10-Formyltetrahydrofolate + H2O <=> Formate + Tetrahydrofolate (R00944, EC 3.5.1.10). Catalysed by formyltetrahydrofolate deformylase: purU (SVXHr_2360).
Tetrahydrofolate <=> 5,10-Methenyltetrahydrofolate. 5'-Phosphoribosylglycinamide + 5,10-Methenyltetrahydrofolate + H2O <=> 5'-Phosphoribosyl-N-formylglycinamide + Tetrahydrofolate (R04326, EC 2.1.2.2). Catalysed by phosphoribosylglycinamide/phosphoribosylaminoimidazolecarboxamide formyltransferase: purNH.
L-Methionine <=> Methanethiol. O-Acetyl-L-homoserine + Methanethiol <=> L-Methionine + Acetate (R00651, EC 2.5.1.49). Catalysed by O-acetylhomoserine (thiol)-lyase: metY (SVXHr_0005), metY2 (SVXHr_0969).
Thiosulfate <=> Sulfite. Thiosulfate + Cyanide ion <=> Sulfite + Thiocyanate (R01931, EC 2.8.1.1). Catalysed by thiosulfate/3-mercaptopyruvate sulfurtransferase: sseA, sseA2, sseA3.
Adenylyl sulfate <=> P1,P4-Bis(5'-adenosyl)tetraphosphate. Adenylyl sulfate + ATP <=> Sulfate + P1,P4-Bis(5'-adenosyl)tetraphosphate (R01618, EC 2.7.7.53). Catalysed by ATP adenylyltransferase: hit (SVXHr_1420).
AMP <=> Adenine. AMP + Diphosphate <=> Adenine + 5-Phospho-alpha-D-ribose 1-diphosphate (R00190, EC 2.4.2.7). Catalysed by adenine phosphoribosyltransferase: apt (SVXHr_1038).
P1,P4-Bis(5'-adenosyl)tetraphosphate <=> ADP. ADP + ATP <=> Orthophosphate + P1,P4-Bis(5'-adenosyl)tetraphosphate (R00126, EC 2.7.7.53). Catalysed by ATP adenylyltransferase: hit.
ATP <=> 3',5'-Cyclic AMP. ATP <=> 3',5'-Cyclic AMP + Diphosphate (R00089, EC 4.6.1.1). Catalysed by adenylate cyclase, class 2: cyaB.
3',5'-Cyclic AMP <=> AMP. 3',5'-Cyclic AMP + H2O <=> AMP (R00191, EC 3.1.4.53). Catalysed by 3',5'-cyclic-AMP phosphodiesterase: cpdA (SVXHr_0014).
dATP <=> dADP. dATP + Pyruvate <=> dADP + Phosphoenolpyruvate (R01138, EC 2.7.1.40). Catalysed by pyruvate kinase: ppsA.
dADP <=> dAMP. ATP + dAMP <=> ADP + dADP (R01547, EC 2.7.4.3). Catalysed by adenylate kinase: adk; adenylate kinase: fap7.
dAMP <=> Deoxyadenosine. dAMP + H2O <=> Deoxyadenosine + Orthophosphate (R02088, EC 3.1.3.5). Catalysed by 5'/3'-nucleotidase: surE.
ATP <=> dATP. ATP + Formate <=> dATP + CO2 + H2O (R11634, EC 1.1.98.6). Catalysed by ribonucleoside-triphosphate reductase (formate): nrdD.
Cob(I)yrinate a,c diamide <=> Adenosyl cobyrinate a,c diamide. Cob(I)yrinate a,c diamide + ATP <=> Adenosyl cobyrinate a,c diamide + Triphosphate (R05220, EC 2.5.1.17). Catalysed by cob(I)alamin adenosyltransferase: pduO; cob(I)alamin adenosyltransferase: cobA.
1-(5'-Phosphoribosyl)-5-amino-4-imidazolecarboxamide <=> 5-Amino-4-imidazolecarboxyamide. 1-(5'-Phosphoribosyl)-5-amino-4-imidazolecarboxamide + Diphosphate <=> 5-Amino-4-imidazolecarboxyamide + 5-Phospho-alpha-D-ribose 1-diphosphate (R04378, EC 2.4.2.7). Catalysed by adenine phosphoribosyltransferase: apt.
2-Oxobutanoate <=> Propanoyl-CoA. 2 Oxidized ferredoxin + 2-Oxobutanoate + CoA <=> 2 Reduced ferredoxin + Propanoyl-CoA + CO2 + 2 H+ (R01199, EC 1.2.7.1). Catalysed by pyruvate ferredoxin oxidoreductase alpha subunit: porA, porA3; pyruvate ferredoxin oxidoreductase beta subunit: porB, porB3; pyruvate ferredoxin oxidoreductase delta subunit: porD; pyruvate ferredoxin oxidoreductase gamma subunit: porG.
alpha-D-Glucose <=> D-Fructose (R00878, EC 5.3.1.5). Catalysed by xylose isomerase: xilA (SVXHr_2114).
D-Fructose <=> D-Fructose 6-phosphate. ATP + D-Fructose <=> ADP + D-Fructose 6-phosphate (R00760, EC 2.7.1.4). Catalysed by fructokinase: rbsK (SVXHr_1094).

Name of this pathway: Metabolic pathways - Halorhabdus sp. SVX81
KEGG pathway hasv01100
